Histidine metabolism in Achromobacter xylosoxidans
Subsystem of 85698.0 (lanl/friendlyNets), a genome-scale metabolic model of Achromobacter xylosoxidans. It holds 16 reactions and 24 genes.
The model file names no subsystems; reactions are grouped by the subsystem or pathway that their identifiers have in BiGG, VMH, KEGG or MetaCyc, so a group may be only a fragment of its pathway.

1. 5-Amino-2-oxopentanoate:2-oxoglutarate aminotransferase, EC 2.6.1.9
   L-histidinol-phosphate + 2-Oxoglutarate ⇌ imidazole acetol-phosphate + L-Glutamate  (cytosol)
   Genes: WP_054437359.1 and (WP_112957401.1 or WP_054499294.1)

2. N-Formyl-L-glutamate amidohydrolase, EC 3.5.1.68
   N-Formyl-L-glutamate + H2O ⇌ L-Glutamate + Formate  (cytosol)
   Genes: hutG

3. N-Formimino-L-glutamate formiminohydrolase, EC 3.5.3.8
   Formamide + L-Glutamate → H2O + N-Formimino-L-glutamate  (cytosol)
   Genes: hutG

4. 1-(5-phospho-D-ribosyl)-ATP:diphosphate phospho-alpha-D-ribosyl-transferase, EC 2.4.2.17
   ATP + PRPP → Phosphoribosyl-ATP + PPi + H+  (cytosol)
   Genes: hisG or I6I48_RS15595

5. Phosphoribosyl-ATP pyrophosphohydrolase, EC 3.6.1.31
   H2O + Phosphoribosyl-ATP → PPi + 2 H+ + Phosphoribosyl-AMP  (cytosol)
   Genes: I6I48_RS05150

6. 1-(5-phospho-D-ribosyl)-AMP 1,6-hydrolase, EC 3.5.4.19
   Phosphoribosyl-AMP + H2O ⇌ phosphoribosylformiminoaicar-phosphate  (cytosol)
   Genes: hisI

7. N-(5'-Phospho-D-ribosylformimino)-5-amino-1- (5''-phospho-D-ribosyl)-4-imidazolecarboxamide ketol-isomerase, EC 5.3.1.16
   H+ + phosphoribosylformiminoaicar-phosphate ⇌ phosphoribulosylformimino-AICAR-phosphate  (cytosol)
   Genes: hisA

8. Imidazole-glycerol-3-phosphate synthase, EC 2.4.2.-, 4.1.3.-, 4.3.2.10
   L-Glutamine + phosphoribulosylformimino-AICAR-phosphate → D-erythro-imidazol-glycerol-phosphate + L-Glutamate + 2 H+ + AICAR  (cytosol)
   Genes: hisF or hisH

9. D-erythro-1-(Imidazol-4-yl)glycerol 3-phosphate hydro-lyase, EC 4.2.1.19
   D-erythro-imidazol-glycerol-phosphate → H2O + imidazole acetol-phosphate  (cytosol)
   Genes: hisB

10. L-Histidinol-phosphate phosphohydrolase, EC 3.1.3.15
   H2O + L-histidinol-phosphate → L-Histidinol + Phosphate  (cytosol)
   Genes: WP_049052329.1 or gmhB

11. L-Histidinol:NAD+ oxidoreductase, EC 1.1.1.23
   NAD + L-Histidinol ⇌ L-Histidinal + NADH + H+  (cytosol)
   Genes: hisD

12. L-Histidinal:NAD+ oxidoreductase, EC 1.1.1.23
   H2O + NAD + L-Histidinal → NADH + 2 H+ + L-Histidine  (cytosol)
   Genes: hisD

13. L-histidine ammonia-lyase (urocanate-forming), EC 4.3.1.3
   L-Histidine → Urocanate + NH3  (cytosol)
   Genes: WP_054498145.1

14. 4,5-Dihydro-4-oxo-5-imidazolepropanoate hydro-lyase, EC 4.2.1.49
   H+ + 4-Imidazolone-5-propanoate ⇌ H2O + Urocanate  (cytosol)
   Genes: WP_112957997.1 or WP_020925535.1

15. 4-imidazolone-5-propanoate amidohydrolase, EC 3.5.2.7
   4-Imidazolone-5-propanoate + H2O + H+ → N-Formimino-L-glutamate  (cytosol)
   Genes: WP_020925533.1

16. Imidazole acetaldehyde:NAD+ oxidoreductase, EC 1.2.1.3
   Imidazole acetaldehyde + H2O + NAD → 4-Imidazoleacetate + NADH + 2 H+  (cytosol)
   Genes: WP_006384406.1 or I6I48_RS17745 or WP_038503174.1 or WP_020926201.1 or WP_054516470.1

Genes: WP_054437359.1, WP_112957401.1, WP_054499294.1, WP_054498145.1, hisG, I6I48_RS15595, WP_049052329.1, gmhB, hisD, hutG, hisI, hisA, WP_020925533.1, hisF, hisH, WP_006384406.1, I6I48_RS17745, WP_038503174.1, WP_020926201.1, WP_054516470.1, I6I48_RS05150, WP_112957997.1, WP_020925535.1, hisB